1304.1551 (emmamglass/ProbioticsAndWomensHealth): Aminobenzoate degradation
Organism: Streptococcus salivarius
5 reactions and 9 genes.
The model file names no subsystems; reactions are grouped by the subsystem or pathway that their identifiers have in BiGG, VMH, KEGG or MetaCyc, so a group may be only a fragment of its pathway.
The model names genes by KEGG entries, such as stj:SALIVA_1117. These are probably homologs, not this organism's own genes.

1. Acylamide aminohydrolase, EC 3.5.1.4
   Benzamide + H2O → Benzoate + NH3  (cytosol)
   Genes: stj:SALIVA_1117 or lagg:B0E33_10030 or fbt:D770_25305 or vei:Veis_0353

2. Benzoyl phosphate phosphohydrolase, EC 3.6.1.7
   Benzoyl phosphate + H2O → Phosphate + H+ + Benzoate  (cytosol)
   Genes: stj:SALIVA_0244

3. 4-Nitrophenylphosphatase, EC 3.1.3.1, 3.1.3.2, 3.1.3.41
   4-Nitrophenyl phosphate + H2O ⇌ PNP + Phosphate  (cytosol)
   Genes: stj:SALIVA_0835 or bph:Bphy_7446

4. vanillin:NAD oxidoreductase, EC 1.2.1.67
   Vanillin + H2O + NAD ⇌ Vanillate + NADH + 2 H+  (cytosol)
   Genes: phr:C6569_00880

5. (S)-2-Hydroxy-2-Phenylacetate:Acceptor 2-Oxidoreductase, EC 1.1.99.31
   (S)-Mandelate + FMN ⇌ Benzoylformate + FMNH2  (cytosol)
   Genes: bhm:D558_0941